One subsystem of JX_bin_40_pep (JianfengLiu1/Biohydrogen_GEMs_iMeta), a genome-scale metabolic model of an organism or community that the file does not name: 10 reactions and 7 genes.
The model file names no subsystems; reactions are grouped by the subsystem or pathway that their identifiers have in BiGG, VMH, KEGG or MetaCyc, so a group may be only a fragment of its pathway.

- ATP + (R)-Glycerate => D-Glycerate 2-phosphate + ADP + H+ in the cytosol. Glycerate kinase (EC 2.7.1.165, 2.7.1.31), encoded by JX_bin_40_GM000531. Rhea 27377, 27378; KEGG R08572; MetaNetX MNXR100329.
- L-Aspartate 4-semialdehyde + H+ + Nicotinamide adenine dinucleotide - reduced => L-Homoserine + Nicotinamide adenine dinucleotide in the cytosol. Homoserine dehydrogenase  NADH   irreversible (EC 1.1.1.3), encoded by JX_bin_40_GM001065. Rhea 15757, 15758; KEGG R01773; MetaNetX MNXR100735.
- 3-Phospho-D-glycerate + Nicotinamide adenine dinucleotide => 3-Phosphohydroxypyruvate + H+ + Nicotinamide adenine dinucleotide - reduced in the cytosol. Phosphoglycerate dehydrogenase (EC 1.1.1.95), encoded by JX_bin_40_GM000257. Rhea 12641, 12642; KEGG R01513; MetaNetX MNXR102527.
- 3-Phosphohydroxypyruvate + L-Glutamate => 2-Oxoglutarate + O-Phospho-L-serine in the cytosol. Phosphoserine transaminase (EC 2.6.1.52), no gene assigned. Rhea 14329, 14330; KEGG R04173; MetaNetX MNXR103225.
- H2O + O-Phospho-L-serine => Phosphate + L-Serine in the cytosol. Phosphoserine phosphatase (L-serine) (EC 3.1.3.3), encoded by JX_bin_40_GM000784. Rhea 21208, 21209; KEGG R00582; MetaNetX MNXR103260.
- L-Serine => Ammonium + Pyruvate in the cytosol. L-serine deaminase (EC 4.3.1.15, 4.3.1.17, 4.3.1.19), encoded by JX_bin_40_GM000051 or JX_bin_40_GM000841. Rhea 19169, 19170; KEGG R00220, R00223; MetaNetX MNXR104339.
- L-Alanine + Glyoxylate <=> Glycine + Pyruvate in the cytosol. Alanine glyoxylate aminotransferase  irreversible (EC 2.6.1.44), no gene assigned. Rhea http://identifiers.org/rhea/24248,http://identifiers.org/rhea/24249,http://identifiers.org/rhea/24250,http://identifiers.org/rhea/24251.
- Acetyl-CoA + Glycine <=> L-2-Amino-3-oxobutanoate + Coenzyme A in the cytosol. Glycine C-acetyltransferase (EC 2.3.1.29, 2.3.1.37), encoded by JX_bin_40_GM000584. Rhea 20736, 20737; KEGG R00371; MetaNetX MNXR100313.
- L-Serine + 5,6,7,8-Tetrahydrofolate <=> Glycine + H2O + 5,10-Methylenetetrahydrofolate in the cytosol. Glycine hydroxymethyltransferase, reversible (EC 2.1.2.1), no gene assigned. Rhea http://identifiers.org/rhea/15481,http://identifiers.org/rhea/15482,http://identifiers.org/rhea/15483,http://identifiers.org/rhea/15484.
- Nicotinamide adenine dinucleotide + L-Threonine => L-2-Amino-3-oxobutanoate + H+ + Nicotinamide adenine dinucleotide - reduced in the cytosol. L-threonine dehydrogenase (EC 1.1.1.103), no gene assigned. Rhea 13161, 13162; KEGG R01465; MetaNetX MNXR103402.

Subsystem: Glycine and Serine Metabolism